1-butanol autotrophic biosynthesis (engineered) in an organism or community that the file does not name
Subsystem of Mergem of draft translated to metanetx (mergem v1.1.0) (natJimenez/eukaryo_methods), a genome-scale metabolic model of an organism or community that the file does not name. It holds 5 reactions and 37 genes.
The model file names no subsystems; reactions are grouped by the subsystem or pathway that their identifiers have in BiGG, VMH, KEGG or MetaCyc, so a group may be only a fragment of its pathway.

1. enolase
   2-phospho-D-glycerate <-> phosphoenolpyruvate + H2O  (cytosol)
   Genes: gp_EGW__ONE____THREE____SIX____THREE____THREE______FOUR____SIX______ONE__ or gp_EGV__NINE____EIGHT____FIVE____FOUR____EIGHT______FOUR____SIX______ONE__ or gp_EGW__ONE____THREE____SIX____THREE____TWO______FOUR____SIX______ONE__ or gp_EGW__ZERO____FIVE____ZERO____FIVE____SIX______FOUR____SIX______ONE__ or gp_EGV__NINE____SIX____SEVEN____ONE____ZERO______FOUR____SIX______ONE__ or gp_EGW__ZERO____ONE____EIGHT____SEVEN____THREE______FOUR____SIX______ONE__ or gp_EGW__ZERO____ONE____SEVEN____ONE____ZERO______FOUR____SIX______ONE__ or gp_EGV__NINE____TWO____NINE____SIX____NINE______FOUR____SIX______ONE__ or gp_EGV__NINE____NINE____FIVE____FIVE____ONE______FOUR____SIX______ONE__ or gp_EGV__NINE____EIGHT____ONE____FIVE____FOUR______FOUR____SIX______ONE__ or gp_EGW__ZERO____SEVEN____NINE____NINE____SIX______FOUR____SIX______ONE__ or gp_EGW__ONE____FIVE____ZERO____SIX____FIVE______FOUR____SIX______ONE__ or gp_EGV__NINE____THREE____ZERO____TWO____THREE______FOUR____SIX______ONE__ or gp_EGW__ONE____THREE____SIX____THREE____FOUR______FOUR____SIX______ONE__ or gp_EGV__NINE____TWO____ZERO____TWO____THREE______FOUR____SIX______ONE__ or gp_EGV__NINE____NINE____FIVE____FIVE____ZERO______FOUR____SIX______ONE__ or gp_EGV__NINE____SIX____FOUR____FOUR____NINE______FOUR____SIX______ONE__ or gp_EGV__NINE____THREE____NINE____FOUR____THREE______FOUR____SIX______ONE__

2. pyruvate kinase
   H+ + phosphoenolpyruvate + ADP -> pyruvate + ATP  (cytosol)
   Genes: gp_EGW__ZERO____NINE____EIGHT____ONE____FOUR______FOUR____SIX______ONE__ or gp_EGV__NINE____FOUR____SIX____NINE____EIGHT______FOUR____SIX______ONE__ or gp_EGV__NINE____ONE____NINE____THREE____EIGHT______FOUR____SIX______ONE__ or gp_EGW__ZERO____FOUR____FIVE____TWO____FIVE______FOUR____SIX______ONE__ or gp_EGV__NINE____EIGHT____ZERO____SEVEN____SEVEN______FOUR____SIX______ONE__ or gp_EGW__ZERO____FOUR____SEVEN____THREE____TWO______FOUR____SIX______ONE__ or gp_EGW__ONE____FIVE____ONE____TWO____FIVE______FOUR____SIX______ONE__

3. pyruvate dehydrogenase (NAD+)
   pyruvate + CoA + NAD+ -> acetyl-CoA + CO2 + NADH  (cytosol)
   Genes: gp_EGV__NINE____EIGHT____FOUR____FIVE____NINE______FOUR____SIX______ONE__ or gp_EGW__ZERO____ONE____NINE____SEVEN____FOUR______FOUR____SIX______ONE__

4. phosphoglycerate mutase
   2-phospho-D-glycerate <-> 3-phospho-D-glycerate  (cytosol)
   Genes: gp_EGV__NINE____EIGHT____FOUR____ZERO____FOUR______FOUR____SIX______ONE__ or gp_EGW__ZERO____EIGHT____SIX____ONE____NINE______FOUR____SIX______ONE__ or gp_EGV__NINE____THREE____FOUR____SEVEN____FOUR______FOUR____SIX______ONE__ or gp_EGW__ONE____FOUR____ZERO____FIVE____FOUR______FOUR____SIX______ONE__ or gp_EGV__NINE____NINE____TWO____EIGHT____TWO______FOUR____SIX______ONE__

5. phosphoglycerate kinase
   3-phospho-D-glycerate + ATP <-> 3-phospho-D-glyceroyl-phosphate + ADP  (cytosol)
   Genes: gp_EGW__ZERO____SEVEN____SIX____NINE____THREE______FOUR____SIX______ONE__ or gp_EGW__ZERO____ZERO____THREE____ONE____TWO______FOUR____SIX______ONE__ or gp_EGW__ZERO____FIVE____EIGHT____THREE____THREE______FOUR____SIX______ONE__ or gp_EGW__ZERO____THREE____SEVEN____NINE____TWO______FOUR____SIX______ONE__ or gp_EGW__ZERO____THREE____SEVEN____NINE____THREE______FOUR____SIX______ONE__

Genes: gp_EGW__ONE____THREE____SIX____THREE____THREE______FOUR____SIX______ONE__, gp_EGV__NINE____EIGHT____FIVE____FOUR____EIGHT______FOUR____SIX______ONE__, gp_EGW__ONE____THREE____SIX____THREE____TWO______FOUR____SIX______ONE__, gp_EGW__ZERO____FIVE____ZERO____FIVE____SIX______FOUR____SIX______ONE__, gp_EGV__NINE____SIX____SEVEN____ONE____ZERO______FOUR____SIX______ONE__, gp_EGW__ZERO____ONE____EIGHT____SEVEN____THREE______FOUR____SIX______ONE__, gp_EGW__ZERO____ONE____SEVEN____ONE____ZERO______FOUR____SIX______ONE__, gp_EGV__NINE____TWO____NINE____SIX____NINE______FOUR____SIX______ONE__, gp_EGV__NINE____NINE____FIVE____FIVE____ONE______FOUR____SIX______ONE__, gp_EGV__NINE____EIGHT____ONE____FIVE____FOUR______FOUR____SIX______ONE__, gp_EGW__ZERO____SEVEN____NINE____NINE____SIX______FOUR____SIX______ONE__, gp_EGW__ONE____FIVE____ZERO____SIX____FIVE______FOUR____SIX______ONE__, gp_EGV__NINE____THREE____ZERO____TWO____THREE______FOUR____SIX______ONE__, gp_EGW__ONE____THREE____SIX____THREE____FOUR______FOUR____SIX______ONE__, gp_EGV__NINE____TWO____ZERO____TWO____THREE______FOUR____SIX______ONE__, gp_EGV__NINE____NINE____FIVE____FIVE____ZERO______FOUR____SIX______ONE__, gp_EGV__NINE____SIX____FOUR____FOUR____NINE______FOUR____SIX______ONE__, gp_EGV__NINE____THREE____NINE____FOUR____THREE______FOUR____SIX______ONE__, gp_EGV__NINE____EIGHT____FOUR____ZERO____FOUR______FOUR____SIX______ONE__, gp_EGW__ZERO____EIGHT____SIX____ONE____NINE______FOUR____SIX______ONE__, gp_EGV__NINE____THREE____FOUR____SEVEN____FOUR______FOUR____SIX______ONE__, gp_EGW__ONE____FOUR____ZERO____FIVE____FOUR______FOUR____SIX______ONE__, gp_EGV__NINE____NINE____TWO____EIGHT____TWO______FOUR____SIX______ONE__, gp_EGW__ZERO____NINE____EIGHT____ONE____FOUR______FOUR____SIX______ONE__, gp_EGV__NINE____FOUR____SIX____NINE____EIGHT______FOUR____SIX______ONE__, gp_EGV__NINE____ONE____NINE____THREE____EIGHT______FOUR____SIX______ONE__, gp_EGW__ZERO____FOUR____FIVE____TWO____FIVE______FOUR____SIX______ONE__, gp_EGV__NINE____EIGHT____ZERO____SEVEN____SEVEN______FOUR____SIX______ONE__, gp_EGW__ZERO____FOUR____SEVEN____THREE____TWO______FOUR____SIX______ONE__, gp_EGW__ONE____FIVE____ONE____TWO____FIVE______FOUR____SIX______ONE__, gp_EGW__ZERO____SEVEN____SIX____NINE____THREE______FOUR____SIX______ONE__, gp_EGW__ZERO____ZERO____THREE____ONE____TWO______FOUR____SIX______ONE__, gp_EGW__ZERO____FIVE____EIGHT____THREE____THREE______FOUR____SIX______ONE__, gp_EGW__ZERO____THREE____SEVEN____NINE____TWO______FOUR____SIX______ONE__, gp_EGW__ZERO____THREE____SEVEN____NINE____THREE______FOUR____SIX______ONE__, gp_EGV__NINE____EIGHT____FOUR____FIVE____NINE______FOUR____SIX______ONE__, gp_EGW__ZERO____ONE____NINE____SEVEN____FOUR______FOUR____SIX______ONE__